GCF_009876415.1 (pascalaldo/bigg_models_data): Cysteine Metabolism
Organism: an organism or community that the file does not name
5 reactions and 13 genes.
The model file names no subsystems; reactions are grouped by the subsystem or pathway that their identifiers have in BiGG, VMH, KEGG or MetaCyc, so a group may be only a fragment of its pathway.

1. Alanyl aminopeptidase (cys-gly) (AMPTASECG), EC 3.4.11.1, 3.4.11.2, 3.4.11.23, 3.4.13.-, 3.4.13.18
   Cys Gly + H2O => L-Cysteine + Glycine  (cytosol)
   Genes: CLOINNGCF_009876415_06080 or CLOINNGCF_009876415_06210 or CLOINNGCF_009876415_09405 or (CLOINNGCF_009876415_11315 and CLOINNGCF_009876415_19265)

2. Cysteine Desulfhydrase (CYSDS), EC 4.4.1.1, 4.4.1.28, 4.4.1.8
   L-Cysteine + H2O => Hydrogen sulfide + Ammonium + Pyruvate  (cytosol)
   Genes: CLOINNGCF_009876415_00405 or CLOINNGCF_009876415_06215 or CLOINNGCF_009876415_12700 or CLOINNGCF_009876415_13445

3. Cysteine synthase (CYSS), EC 2.5.1.47, 2.5.1.65
   O-Acetyl-L-serine + Hydrogen sulfide => Acetate + L-Cysteine + H+  (cytosol)
   Genes: CLOINNGCF_009876415_01105 or CLOINNGCF_009876415_10715 or CLOINNGCF_009876415_10905

4. Cysteine desulfurase (CYSDSF)
   L-Cysteine <=> L-Alanine + Sulfur  (cytosol)
   Genes: CLOINNGCF_009876415_09405

5. Serine O-acetyltransferase (SERAT), EC 2.3.1.30
   Acetyl-CoA + L-Serine <=> O-Acetyl-L-serine + CoA  (cytosol)
   Genes: CLOINNGCF_009876415_10900